Beta-alanine metabolism in Homo sapiens
Subsystem of blankName (QuantitativeBiology/ai-hackathon-humangem), a genome-scale metabolic model of Homo sapiens. It holds 16 reactions and 20 genes.

1. spermidine:oxygen oxidoreductase (spermidine-forming), EC 1.5.3.17
   H2O + O2 + spermine → 3-amino-propanal + H2O2 + spermidine  (cytosol)
   Genes: SMOX

2. MAR04079, EC 1.2.1.3
   3-amino-propanal + H2O + NADP+ → beta-alanine + 2 H+ + NADPH  (cytosol)
   Genes: ALDH3A2 or ALDH2 or ALDH1B1 or ALDH9A1 or ALDH7A1

3. L-histidine:beta-alanine ligase (ADP-forming), EC 6.3.2.11
   ATP + beta-alanine + histidine → AMP + carnosine + H+ + PPi  (cytosol)
   Genes: CARNS1
   Evidence: PMID 448355, 487087

4. Nalpha-(beta-alanyl)-L-histidine hydrolase, EC 3.4.13.3, 3.4.13.20
   carnosine + H2O → beta-alanine + histidine  (cytosol)
   Genes: CNDP2 or CNDP1
   Evidence: PMID 2334521, 4026801

5. MAR07993, EC 1.2.1.3
   3-amino-propanal + H2O + NAD+ → beta-alanine + 2 H+ + NADH  (cytosol)
   Genes: ALDH3A2 or ALDH2 or ALDH1B1 or ALDH9A1 or ALDH7A1

6. spermidine:(acceptor) oxidoreductase
   H2O + O2 + spermidine → 1,3-diaminopropane + 4-aminobutanal + H2O2  (cytosol)

7. MAR07992, EC 1.4.3.6, 1.4.3.21, 1.4.3.22
   1,3-diaminopropane + H2O + O2 → 3-amino-propanal + H+ + H2O2 + NH3  (cytosol)
   Genes: AOC1 or AOC3 or AOC2
   Evidence: PMID 15035803, 8920635, 9653080

8. 4-aminobutanal:NAD+ 1-oxidoreductase, EC 1.2.1.19
   4-aminobutanal + H2O + NAD+ → 4-aminobutyrate + 2 H+ + NADH  (cytosol)
   Genes: ALDH9A1

9. L-aspartate 1-carboxy-lyase (beta-alanine-forming), EC 4.1.1.11, 4.1.1.15
   aspartate + H+ → beta-alanine + CO2  (cytosol)
   Genes: GAD1 or GAD2
   Evidence: PMID 10411630, 12887686, 1516767, 2878977, 6387051, 6707648

10. beta-alanine:2-oxoglutarate aminotransferase, EC 2.6.1.55, 2.6.1.19
   3-oxopropanoate + glutamate ⇌ AKG + beta-alanine  (mitochondria)
   Genes: ABAT
   Evidence: PMID 10447691, 23842, 3113494, 3132542, 4154214, 4719123, 7851425

11. 3-ureidopropanoate amidohydrolase, EC 3.5.1.6
   3-ureidopropionate + H+ + H2O → beta-alanine + CO2 + NH3  (cytosol)
   Genes: UPB1
   Evidence: PMID 10542323, 15638804, 3678231

12. 4-aminobutanal:NAD+ 1-oxidoreductase, EC 1.2.1.3, 1.2.1.19
   4-aminobutanal + H2O + NAD+ → 4-aminobutyrate + 2 H+ + NADH  (mitochondria)
   Genes: ALDH3A2 or ALDH2 or ALDH1B1 or ALDH9A1 or ALDH7A1
   Evidence: PMID 2925663, 8155713, 8269919, 8786138, 9417993

13. 3-Hydroxypropionyl-CoA hydro-lyase, EC 4.2.1.17
   acrylyl-CoA + H2O ⇌ 3-hydroxypropionyl-CoA  (mitochondria)
   Genes: ECHS1
   Evidence: PMID 10671535

14. 3-Hydroxyisobutyryl-Coenzyme A Hydrolase, EC 3.1.2.4
   H2O + 3-hydroxypropionyl-CoA → CoA + H+ + hydracrylate  (cytosol)
   Genes: HIBCH
   Evidence: PMID 8824301

15. Beta-Aminopropion Aldehyde:NAD+ Oxidoreductase, Mitochondrial, EC 1.5.1.12
   H2O + NAD+ + 3-amino-propanal → beta-alanine + 2 H+ + NADH  (mitochondria)
   Genes: ALDH2 or ALDH1B1 or ALDH4A1

16. Propenoyl Coenzyme A Hydrolase, Peroxisomal, EC 4.2.1.17
   H2O + acrylyl-CoA → 3-hydroxypropionyl-CoA  (peroxisome)
   Genes: EHHADH
   Evidence: PMID 8188243

Genes: SMOX, ALDH3A2, ALDH2, ALDH1B1, ALDH9A1, ALDH7A1, GAD1, GAD2, ABAT, UPB1, CARNS1, CNDP2, CNDP1, ECHS1, AOC1, AOC3, AOC2, HIBCH, ALDH4A1, EHHADH